AGORA2 Enterococcus faecalis B1586: Nucleotide salvage pathway
Organism: Enterococcus faecalis B1586
4 reactions and 4 genes.

1. Adenine Phosphoribosyltransferase, EC 2.4.2.7, 2.4.2.8
   Adenine + 5-Phospho-alpha-D-ribose 1-diphosphate => AMP + Diphosphate  (cytosol)
   Genes: S99_RS17615

2. Guanine Phosphoribosyltransferase, EC 2.4.2.22, 2.4.2.7, 2.4.2.8
   Guanine + 5-Phospho-alpha-D-ribose 1-diphosphate => GMP + Diphosphate  (cytosol)
   Genes: S99_RS10550

3. Hypoxanthine Phosphoribosyltransferase (Hypoxanthine), EC 2.4.2.8
   Hypoxanthine + 5-Phospho-alpha-D-ribose 1-diphosphate => IMP + Diphosphate  (cytosol)
   Genes: S99_RS10550

4. uracil phosphoribosyltransferase, EC 2.4.2.9
   5-Phospho-alpha-D-ribose 1-diphosphate + uracil => Diphosphate + UMP  (cytosol)
   Genes: S99_RS17775 and (S99_RS17775 or S99_RS05475)

Genes: S99_RS17615, S99_RS10550, S99_RS17775, S99_RS05475